Biosynthesis of secondary metabolites - Limnospira fusiformis (part 3 of 3)
KEGG pathway lfs01110
Organism: Limnospira fusiformis (Prokaryotes > Bacteria > Cyanobacteriota > Limnospira)
Projected from a reference pathway through KEGG orthologs, so not all of it need apply to this organism.

Further reactions
- Ammonia <=> L-Glutamine. L-Glutamine + H2O <=> L-Glutamate + Ammonia (R00256, EC 3.5.1.2, 6.3.5.5). Catalysed by glutaminase: HFV01_22000; carbamoyl-phosphate synthase large subunit: carB; carbamoyl-phosphate synthase small subunit: carA; phosphoribosylformylglycinamidine synthase subunit PurQ / glutaminase: purQ (HFV01_24430).
- L-Proline <=> (S)-1-Pyrroline-5-carboxylate. L-Proline + NAD+ <=> (S)-1-Pyrroline-5-carboxylate + NADH + H+ (R01248, EC 1.5.1.2). Catalysed by pyrroline-5-carboxylate reductase: proC (HFV01_01660).
- L-Proline <=> (S)-1-Pyrroline-5-carboxylate. L-Proline + NADP+ <=> (S)-1-Pyrroline-5-carboxylate + NADPH + H+ (R01251, EC 1.5.1.2). Catalysed by pyrroline-5-carboxylate reductase: proC.
- L-Proline <=> (S)-1-Pyrroline-5-carboxylate. L-Proline + Quinone <=> (S)-1-Pyrroline-5-carboxylate + Hydroquinone (R01253, EC 1.5.5.2). Catalysed by RHH-type transcriptional regulator, proline utilization regulon repressor / proline dehydrogenase / delta 1-pyrroline-5-carboxylate dehydrogenase: pruA (HFV01_11885).
- ATP + Glycerol <=> ADP + sn-Glycerol 3-phosphate (R00847, EC 2.7.1.30). Catalysed by glycerol kinase: glpK (HFV01_17200).
- Links D-Glyceraldehyde and D-Glycerate. D-Glyceraldehyde + NAD+ + H2O <=> D-Glycerate + NADH + H+ (R01752, EC 1.2.1.3). Catalysed by aldehyde dehydrogenase (NAD+): HFV01_30410.
- Links Triacylglycerol and 1,2-Diacyl-sn-glycerol. Triacylglycerol + H2O <=> 1,2-Diacyl-sn-glycerol + Fatty acid (R02250, EC 3.1.1.3). Catalysed by triacylglycerol lipase: HFV01_28055.
- Phosphatidate <=> CDP-diacylglycerol. CTP + Phosphatidate <=> Diphosphate + CDP-diacylglycerol (R01799, EC 2.7.7.41). Catalysed by phosphatidate cytidylyltransferase: HFV01_29535.
- Phosphatidate <=> 1-Acyl-sn-glycerol 3-phosphate. Phosphatidate + CoA <=> 1-Acyl-sn-glycerol 3-phosphate + Acyl-CoA (R02241, EC 2.3.1.51). Catalysed by 1-acyl-sn-glycerol-3-phosphate acyltransferase: HFV01_11960, HFV01_26745.
- 1,2-Diacyl-sn-glycerol <=> Phosphatidate. ATP + 1,2-Diacyl-sn-glycerol <=> ADP + Phosphatidate (R02240, EC 2.7.1.107). Catalysed by diacylglycerol kinase (ATP): HFV01_20920.
- Links Triacylglycerol and 1,2-Diacyl-sn-glycerol. Triacylglycerol + CoA <=> 1,2-Diacyl-sn-glycerol + Acyl-CoA (R02251, EC 2.3.1.20). Catalysed by diacylglycerol/phytol O-acyltransferase: HFV01_12660.
- ADP <=> ATP. ATP + NDP <=> ADP + Nucleoside triphosphate (R00331, EC 2.7.4.6). Catalysed by nucleoside-diphosphate kinase: ndk (HFV01_29020).
- L-Glutamate 5-semialdehyde <=> L-Glutamyl 5-phosphate. L-Glutamate 5-semialdehyde + Orthophosphate + NADP+ <=> L-Glutamyl 5-phosphate + NADPH + H+ (R03313, EC 1.2.1.41). Catalysed by glutamate-5-semialdehyde dehydrogenase: HFV01_06590, HFV01_07740.
- N-Acetyl-L-glutamate 5-semialdehyde <=> N-Acetyl-L-glutamate 5-phosphate. N-Acetyl-L-glutamate 5-semialdehyde + Orthophosphate + NADP+ <=> N-Acetyl-L-glutamate 5-phosphate + NADPH + H+ (R03443, EC 1.2.1.38). Catalysed by N-acetyl-gamma-glutamyl-phosphate reductase: HFV01_18450.
- S-Adenosylmethioninamine + Putrescine <=> Spermidine. S-Adenosylmethioninamine + Putrescine <=> 5'-Methylthioadenosine + Spermidine (R01920, EC 2.5.1.16). Catalysed by spermidine synthase: speE (HFV01_21190).
- L-Ornithine <=> L-Proline. L-Ornithine <=> L-Proline + Ammonia (R00671, EC 4.3.1.12). Catalysed by arginine dihydrolase / ornithine cyclodeaminase: HFV01_01950.
- sn-Glycerol 3-phosphate <=> Glycerone phosphate. sn-Glycerol 3-phosphate + NAD+ <=> Glycerone phosphate + NADH + H+ (R00842, EC 1.1.1.94). Catalysed by glycerol-3-phosphate dehydrogenase (NAD(P)+): HFV01_13855.
- sn-Glycerol 3-phosphate <=> Glycerone phosphate. sn-Glycerol 3-phosphate + NADP+ <=> Glycerone phosphate + NADPH + H+ (R00844, EC 1.1.1.94). Catalysed by glycerol-3-phosphate dehydrogenase (NAD(P)+): HFV01_13855.
- sn-Glycerol 3-phosphate <=> Glycerone phosphate. sn-Glycerol 3-phosphate + FAD <=> Glycerone phosphate + FADH2 (R00848, EC 1.1.5.3). Catalysed by glycerol-3-phosphate dehydrogenase: glpD (HFV01_13850), HFV01_23610.
- sn-Glycerol 3-phosphate <=> 1-Acyl-sn-glycerol 3-phosphate. Acyl phosphate + sn-Glycerol 3-phosphate <=> 1-Acyl-sn-glycerol 3-phosphate + Orthophosphate (R12241, EC 2.3.1.275). Catalysed by acyl phosphate:glycerol-3-phosphate acyltransferase: plsY (HFV01_01665).
- D-Ribulose 5-phosphate <=> D-Xylulose 5-phosphate (R01529, EC 5.1.3.1). Catalysed by ribulose-phosphate 3-epimerase: HFV01_11130.
- 2-Polyprenyl-6-methoxyphenol <=> 2-Polyprenyl-6-methoxy-1,4-benzoquinone. 2-Polyprenyl-6-methoxyphenol + Oxygen <=> 2-Polyprenyl-6-methoxy-1,4-benzoquinone + H2O (R08773, EC 1.14.13.-). Catalysed by 2-octaprenyl-6-methoxyphenol hydroxylase: HFV01_28580.
- D-Fructose 6-phosphate <=> D-Fructose 1,6-bisphosphate. ATP + D-Fructose 6-phosphate <=> ADP + D-Fructose 1,6-bisphosphate (R00756, EC 2.7.1.11). Catalysed by ATP-dependent phosphofructokinase / diphosphate-dependent phosphofructokinase: HFV01_14190, HFV01_20455.
- D-Fructose 1,6-bisphosphate <=> Glycerone phosphate + D-Glyceraldehyde 3-phosphate (R01068, EC 4.1.2.13). Catalysed by fructose-bisphosphate aldolase, class II: fba (HFV01_05245), HFV01_13360.
- D-Glyceraldehyde 3-phosphate <=> Glycerone phosphate (R01015, EC 5.3.1.1). Catalysed by triosephosphate isomerase (TIM): HFV01_10045.
- D-Glyceraldehyde 3-phosphate <=> 3-Phospho-D-glyceroyl phosphate. D-Glyceraldehyde 3-phosphate + Orthophosphate + NAD+ <=> 3-Phospho-D-glyceroyl phosphate + NADH + H+ (R01061, EC 1.2.1.12, 1.2.1.59). Catalysed by glyceraldehyde 3-phosphate dehydrogenase (phosphorylating): gap (HFV01_20450); glyceraldehyde-3-phosphate dehydrogenase (NAD(P)+) (phosphorylating): HFV01_12805.
- D-Glyceraldehyde 3-phosphate <=> 3-Phospho-D-glyceroyl phosphate. D-Glyceraldehyde 3-phosphate + Orthophosphate + NADP+ <=> 3-Phospho-D-glyceroyl phosphate + NADPH + H+ (R01063, EC 1.2.1.59). Catalysed by glyceraldehyde-3-phosphate dehydrogenase (NAD(P)+) (phosphorylating): HFV01_12805.
- D-Glyceraldehyde 3-phosphate + D-Fructose 6-phosphate <=> D-Erythrose 4-phosphate + D-Xylulose 5-phosphate. D-Fructose 6-phosphate + D-Glyceraldehyde 3-phosphate <=> D-Erythrose 4-phosphate + D-Xylulose 5-phosphate (R01067, EC 2.2.1.1). Catalysed by transketolase: tkt (HFV01_22705).
- D-Glyceraldehyde 3-phosphate + Sedoheptulose 7-phosphate <=> D-Xylulose 5-phosphate + D-Ribose 5-phosphate. Sedoheptulose 7-phosphate + D-Glyceraldehyde 3-phosphate <=> D-Ribose 5-phosphate + D-Xylulose 5-phosphate (R01641, EC 2.2.1.1). Catalysed by transketolase: tkt.
- D-Ribose 5-phosphate <=> 5-Phospho-alpha-D-ribose 1-diphosphate. ATP + D-Ribose 5-phosphate <=> AMP + 5-Phospho-alpha-D-ribose 1-diphosphate (R01049, EC 2.7.6.1). Catalysed by ribose-phosphate pyrophosphokinase: HFV01_01930.
- D-Ribose 5-phosphate <=> D-Ribulose 5-phosphate (R01056, EC 5.3.1.6). Catalysed by ribose 5-phosphate isomerase A: rpiA (HFV01_23965).
- D-Glyceraldehyde 3-phosphate + Sedoheptulose 7-phosphate <=> D-Erythrose 4-phosphate + D-Fructose 6-phosphate. Sedoheptulose 7-phosphate + D-Glyceraldehyde 3-phosphate <=> D-Erythrose 4-phosphate + D-Fructose 6-phosphate (R08575, EC 2.2.1.2). Catalysed by transaldolase: HFV01_20465.
- D-Fructose 6-phosphate <=> D-Fructose 1,6-bisphosphate. D-Fructose 1,6-bisphosphate + H2O <=> D-Fructose 6-phosphate + Orthophosphate (R00762, EC 3.1.3.11). Catalysed by fructose-1,6-bisphosphatase I: fbp (HFV01_28370); fructose-1,6-bisphosphatase II / sedoheptulose-1,7-bisphosphatase: glpX (HFV01_23720).
- D-Fructose 6-phosphate <=> D-Fructose 1,6-bisphosphate. Diphosphate + D-Fructose 6-phosphate <=> Orthophosphate + D-Fructose 1,6-bisphosphate (R00764, EC 2.7.1.90). Catalysed by ATP-dependent phosphofructokinase / diphosphate-dependent phosphofructokinase: HFV01_14190, HFV01_20455.
- 2-Oxoadipate <=> Glutaryl-CoA. 2-Oxoadipate + CoA + NAD+ <=> Glutaryl-CoA + CO2 + NADH + H+ (R01933, EC 1.2.1.-). Catalysed by dihydrolipoyl dehydrogenase: lpdA.
- Indole <=> L-Tryptophan. L-Serine + Indole <=> L-Tryptophan + H2O (R00674, EC 4.2.1.20). Catalysed by tryptophan synthase alpha chain: trpA; tryptophan synthase beta chain: trpB.
- S-Adenosyl-L-methionine <=> S-Adenosylmethioninamine. S-Adenosyl-L-methionine + H+ <=> S-Adenosylmethioninamine + CO2 (R00178, EC 4.1.1.50). Catalysed by S-adenosylmethionine decarboxylase: speD (HFV01_02450), speD (HFV01_10355).
- L-Arginine <=> Agmatine. L-Arginine <=> Agmatine + CO2 (R00566, EC 4.1.1.19). Catalysed by arginine decarboxylase: speA (HFV01_01975).
- Agmatine <=> Putrescine. Agmatine + H2O <=> Putrescine + Urea (R01157, EC 3.5.3.11). Catalysed by agmatinase: speB (HFV01_11360).
- N1-(3-Aminopropyl)agmatine <=> Spermidine. N1-(3-Aminopropyl)agmatine + H2O <=> Spermidine + Urea (R10347, EC 3.5.3.24). Catalysed by N1-aminopropylagmatine ureohydrolase: speB.
- Isocitrate <=> Oxalosuccinate. Isocitrate + NADP+ <=> Oxalosuccinate + NADPH + H+ (R01899, EC 1.1.1.42). Catalysed by isocitrate dehydrogenase: HFV01_20815.
- Oxalosuccinate <=> 2-Oxoglutarate. Oxalosuccinate <=> 2-Oxoglutarate + CO2 (R00268, EC 1.1.1.42). Catalysed by isocitrate dehydrogenase: HFV01_20815.
- (S)-Malate <=> Fumarate. (S)-Malate <=> Fumarate + H2O (R01082, EC 4.2.1.2). Catalysed by fumarate hydratase, class II: fumC (HFV01_13015).
- D-Glucose 1-phosphate <=> alpha-D-Glucose 6-phosphate (R00959, EC 5.4.2.2). Catalysed by phosphoglucomutase: pgm (HFV01_14215).
- alpha-D-Glucose 6-phosphate <=> beta-D-Glucose 6-phosphate (R02739, EC 5.3.1.9). Catalysed by glucose-6-phosphate isomerase: HFV01_25125.
- beta-D-Glucose 6-phosphate <=> D-Glucono-1,5-lactone 6-phosphate. beta-D-Glucose 6-phosphate + NADP+ <=> D-Glucono-1,5-lactone 6-phosphate + NADPH + H+ (R02736, EC 1.1.1.363, 1.1.1.49). Catalysed by glucose-6-phosphate 1-dehydrogenase: HFV01_28365.
- D-Glucono-1,5-lactone 6-phosphate <=> 6-Phospho-D-gluconate. D-Glucono-1,5-lactone 6-phosphate + H2O <=> 6-Phospho-D-gluconate (R02035, EC 3.1.1.31). Catalysed by 6-phosphogluconolactonase: pgl (HFV01_04070).
- 6-Phospho-D-gluconate <=> D-Ribulose 5-phosphate. 6-Phospho-D-gluconate + NADP+ <=> D-Ribulose 5-phosphate + CO2 + NADPH + H+ (R01528, EC 1.1.1.44). Catalysed by 6-phosphogluconate dehydrogenase: gnd (HFV01_16525).
- 6-Phospho-D-gluconate <=> D-Ribulose 5-phosphate. 6-Phospho-D-gluconate + NAD+ <=> D-Ribulose 5-phosphate + CO2 + NADH + H+ (R10221, EC 1.1.1.343). Catalysed by 6-phosphogluconate dehydrogenase: gnd.
- beta-D-Glucose 6-phosphate <=> D-Glucono-1,5-lactone 6-phosphate. beta-D-Glucose 6-phosphate + NAD+ <=> D-Glucono-1,5-lactone 6-phosphate + NADH + H+ (R10907, EC 1.1.1.363). Catalysed by glucose-6-phosphate 1-dehydrogenase: HFV01_28365.
- alpha-D-Glucose 6-phosphate <=> beta-D-Fructose 6-phosphate (R02740, EC 5.3.1.9). Catalysed by glucose-6-phosphate isomerase: HFV01_25125.
- alpha-D-Glucose 6-phosphate <=> D-Fructose 6-phosphate (R13199, EC 5.3.1.9). Catalysed by glucose-6-phosphate isomerase: HFV01_25125.
- D-Glucose 1-phosphate <=> D-Glucose 6-phosphate (R08639, EC 5.4.2.2). Catalysed by phosphoglucomutase: pgm.
- D-Glucose 6-phosphate <=> D-Glucose. ATP + D-Glucose <=> ADP + D-Glucose 6-phosphate (R00299, EC 2.7.1.2). Catalysed by glucokinase: HFV01_04940; glucokinase: HFV01_01210, HFV01_18895.
- D-Glucose 6-phosphate <=> D-Fructose 6-phosphate (R00771, EC 5.3.1.9). Catalysed by glucose-6-phosphate isomerase: HFV01_25125.
- D-Glucose 6-phosphate <=> 1D-myo-Inositol 3-phosphate (R07324, EC 5.5.1.4). Catalysed by myo-inositol-1-phosphate synthase: HFV01_19280.
- 1D-myo-Inositol 3-phosphate <=> myo-Inositol. 1D-myo-Inositol 3-phosphate + H2O <=> myo-Inositol + Orthophosphate (R01187, EC 3.1.3.25). Catalysed by myo-inositol-1(or 4)-monophosphatase: HFV01_23485.
- Starch <=> D-Glucose 1-phosphate. Starch + Orthophosphate <=> Amylose + D-Glucose 1-phosphate (R02111, EC 2.4.1.1). Catalysed by glycogen phosphorylase: HFV01_13485, HFV01_16520; 4-alpha-glucanotransferase: malQ (HFV01_01985), malQ (HFV01_29515).
- Starch <=> Maltose + Dextrin. Starch <=> Dextrin + Maltose (R02112, EC 3.2.1.1, 3.2.1.133). Catalysed by alpha-amylase: HFV01_24900; cyclomaltodextrinase / maltogenic alpha-amylase / neopullulanase: HFV01_16015; maltose alpha-D-glucosyltransferase / alpha-amylase: treS (HFV01_06575).
- Maltodextrin <=> Maltose. Maltodextrin + H2O <=> Maltose (R11262, EC 3.2.1.1, 3.2.1.133). Catalysed by alpha-amylase: HFV01_24900; cyclomaltodextrinase / maltogenic alpha-amylase / neopullulanase: HFV01_16015; maltose alpha-D-glucosyltransferase / alpha-amylase: treS.
- Succinate <=> Succinyl-CoA. ATP + Succinate + CoA <=> ADP + Orthophosphate + Succinyl-CoA (R00405, EC 6.2.1.5). Catalysed by succinyl-CoA synthetase alpha subunit: HFV01_22885; succinyl-CoA synthetase beta subunit: HFV01_22880.
- Succinate <=> Fumarate. Quinone + Succinate <=> Hydroquinone + Fumarate (R02164, EC 1.3.5.1). Catalysed by succinate dehydrogenase flavoprotein subunit: HFV01_17640; succinate dehydrogenase iron-sulfur subunit: HFV01_10235; succinate dehydrogenase cytochrome b subunit: HFV01_26155.
- L-Threonine <=> 2-Oxobutanoate. L-Threonine <=> 2-Oxobutanoate + Ammonia (R00996, EC 4.3.1.19). Catalysed by threonine dehydratase: ilvA.
- gamma-Carotene <=> Chlorobactene. gamma-Carotene + 2 Acceptor <=> Chlorobactene + 2 Reduced acceptor (R07541, EC 1.3.99.39). Catalysed by carotenoid phi-ring synthase / carotenoid chi-ring synthase: HFV01_19940.
- (2'S)-Deoxymyxol 2'-alpha-L-fucoside <=> (3R,2'S)-Myxol 2'-alpha-L-fucoside (R07556, EC 1.14.13.-). Catalysed by beta-carotene hydroxylase: HFV01_26390.
- Geranyl diphosphate <=> all-trans-Nonaprenyl diphosphate. Geranyl diphosphate + 7 Isopentenyl diphosphate <=> all-trans-Nonaprenyl diphosphate + 7 Diphosphate (R09250, EC 2.5.1.84). Catalysed by all-trans-nonaprenyl-diphosphate synthase: sds.
- Links Echinenone and 3'-Hydroxyechinenone. Echinenone + 2 Reduced ferredoxin + H+ + Oxygen <=> 3'-Hydroxyechinenone + 2 Oxidized ferredoxin + H2O (R07561, EC 1.14.13.-). Catalysed by beta-carotene hydroxylase: HFV01_26390.
- Penicillin <=> Penicilloic acid. Penicillin + H2O <=> Penicilloic acid (R06363, EC 3.5.2.6). Catalysed by beta-lactamase class A: HFV01_00445.
- Fe-coproporphyrin III <=> Coproporphyrin III. Fe-coproporphyrin III + 2 H+ <=> Coproporphyrin III + Fe2+ (R11329, EC 4.99.1.9). Catalysed by protoporphyrin/coproporphyrin ferrochelatase: HFV01_04110, HFV01_13455.
- Aminofructose 6-phosphate <=> Iminoerythrose 4-phosphate. Aminofructose 6-phosphate + D-Ribose 5-phosphate <=> Iminoerythrose 4-phosphate + Sedoheptulose 7-phosphate (R06590, EC 2.2.1.1). Catalysed by transketolase: tkt.
- AMP <=> ADP. ATP + AMP <=> 2 ADP (R00127, EC 2.7.4.3). Catalysed by adenylate kinase: HFV01_22480.
- IMP <=> 1-(5'-Phosphoribosyl)-5-formamido-4-imidazolecarboxamide. IMP + H2O <=> 1-(5'-Phosphoribosyl)-5-formamido-4-imidazolecarboxamide (R01127, EC 3.5.4.10). Catalysed by phosphoribosylaminoimidazolecarboxamide formyltransferase / IMP cyclohydrolase: purH (HFV01_22695).
- IMP <=> Xanthosine 5'-phosphate. IMP + NAD+ + H2O <=> Xanthosine 5'-phosphate + NADH + H+ (R01130, EC 1.1.1.205). Catalysed by IMP dehydrogenase: HFV01_15515.
- Xanthosine 5'-phosphate <=> Xanthosine. Xanthosine 5'-phosphate + H2O <=> Xanthosine + Orthophosphate (R02719, EC 3.1.3.5). Catalysed by 5'/3'-nucleotidase: surE (HFV01_14890), surE (HFV01_25290); 5'-nucleotidase / UDP-sugar diphosphatase: HFV01_23460.
- L-Asparagine <=> L-Aspartate. L-Asparagine + H2O <=> L-Aspartate + Ammonia (R00485, EC 3.5.1.1). Catalysed by L-asparaginase: HFV01_18255; L-asparaginase / beta-aspartyl-peptidase: HFV01_00460.
- Sulfate <=> Adenylyl sulfate. ATP + Sulfate <=> Diphosphate + Adenylyl sulfate (R00529, EC 2.7.7.4). Catalysed by sulfate adenylyltransferase: sat (HFV01_30575).
- L-Asparagine <=> L-Aspartate. ATP + L-Aspartate + L-Glutamine + H2O <=> AMP + Diphosphate + L-Asparagine + L-Glutamate (R00578, EC 6.3.5.4). Catalysed by asparagine synthase (glutamine-hydrolysing): HFV01_24785, HFV01_27110.
- Ethanol <=> Acetaldehyde. Ethanol + NADP+ <=> Acetaldehyde + NADPH + H+ (R00746, EC 1.1.1.2). Catalysed by alcohol/geraniol dehydrogenase (NADP+): HFV01_03030.
- Ethanol <=> Acetaldehyde. Ethanol + NAD+ <=> Acetaldehyde + NADH + H+ (R00754, EC 1.1.1.1). Catalysed by S-(hydroxymethyl)glutathione dehydrogenase / alcohol dehydrogenase: HFV01_14045; acetaldehyde dehydrogenase / alcohol dehydrogenase: adhE (HFV01_03035), adhE (HFV01_13775).
- 5-Phosphoribosylamine <=> 5-Phospho-alpha-D-ribose 1-diphosphate. 5-Phosphoribosylamine + Diphosphate + L-Glutamate <=> L-Glutamine + 5-Phospho-alpha-D-ribose 1-diphosphate + H2O (R01072, EC 2.4.2.14). Catalysed by amidophosphoribosyltransferase: HFV01_00650.
- L-Leucine <=> 4-Methyl-2-oxopentanoate. L-Leucine + 2-Oxoglutarate <=> 4-Methyl-2-oxopentanoate + L-Glutamate (R01090, EC 2.6.1.42). Catalysed by branched-chain amino acid aminotransferase: HFV01_21185.
- beta-D-Glucose <=> beta-D-Glucose 6-phosphate. ATP + beta-D-Glucose <=> ADP + beta-D-Glucose 6-phosphate (R01600, EC 2.7.1.2). Catalysed by glucokinase: HFV01_04940; glucokinase: HFV01_01210, HFV01_18895.
- alpha-D-Glucose <=> alpha-D-Glucose 6-phosphate. ATP + alpha-D-Glucose <=> ADP + alpha-D-Glucose 6-phosphate (R01786, EC 2.7.1.2). Catalysed by glucokinase: HFV01_04940; glucokinase: HFV01_01210, HFV01_18895.
- N-Acetylornithine <=> N-Acetyl-L-glutamate 5-semialdehyde. N-Acetylornithine + 2-Oxoglutarate <=> N-Acetyl-L-glutamate 5-semialdehyde + L-Glutamate (R02283, EC 2.6.1.11). Catalysed by acetylornithine/N-succinyldiaminopimelate aminotransferase: HFV01_19550.
- Bilirubin <=> Biliverdin. Bilirubin + NAD+ <=> Biliverdin + NADH + H+ (R02391, EC 1.3.1.24). Catalysed by biliverdin reductase: HFV01_01140.
- Bilirubin <=> Biliverdin. Bilirubin + NADP+ <=> Biliverdin + NADPH + H+ (R02393, EC 1.3.1.24). Catalysed by biliverdin reductase: HFV01_01140.
- Prunasin <=> Mandelonitrile. Prunasin + H2O <=> Mandelonitrile + D-Glucose (R02558, EC 3.2.1.21). Catalysed by beta-glucosidase: HFV01_28850.
- Prunasin <=> Amygdalin. Prunasin + D-Glucose <=> Amygdalin + H2O (R02985, EC 3.2.1.21). Catalysed by beta-glucosidase: HFV01_28850.
- 5-Phosphoribosylamine <=> 5'-Phosphoribosylglycinamide. ATP + 5-Phosphoribosylamine + Glycine <=> ADP + Orthophosphate + 5'-Phosphoribosylglycinamide (R04144, EC 6.3.4.13). Catalysed by phosphoribosylamine---glycine ligase: purD (HFV01_14205).
- 5'-Phosphoribosylglycinamide <=> 5'-Phosphoribosyl-N-formylglycinamide. 10-Formyltetrahydrofolate + 5'-Phosphoribosylglycinamide <=> Tetrahydrofolate + 5'-Phosphoribosyl-N-formylglycinamide (R04325, EC 2.1.2.2). Catalysed by phosphoribosylglycinamide formyltransferase 1: HFV01_27105.
- 5'-Phosphoribosyl-N-formylglycinamide <=> 2-(Formamido)-N1-(5'-phosphoribosyl)acetamidine. ATP + 5'-Phosphoribosyl-N-formylglycinamide + L-Glutamine + H2O <=> ADP + Orthophosphate + 2-(Formamido)-N1-(5'-phosphoribosyl)acetamidine + L-Glutamate (R04463, EC 6.3.5.3). Catalysed by phosphoribosylformylglycinamidine synthase subunit PurS: purS (HFV01_24425); phosphoribosylformylglycinamidine synthase subunit PurQ / glutaminase: purQ; phosphoribosylformylglycinamidine synthase subunit PurL: purL (HFV01_00645).
- 2-(Formamido)-N1-(5'-phosphoribosyl)acetamidine <=> Aminoimidazole ribotide. ATP + 2-(Formamido)-N1-(5'-phosphoribosyl)acetamidine <=> ADP + Orthophosphate + Aminoimidazole ribotide (R04208, EC 6.3.3.1). Catalysed by phosphoribosylformylglycinamidine cyclo-ligase: HFV01_10825.
- Aminoimidazole ribotide <=> 5-Carboxyamino-1-(5-phospho-D-ribosyl)imidazole. ATP + Aminoimidazole ribotide + HCO3- <=> ADP + Orthophosphate + 5-Carboxyamino-1-(5-phospho-D-ribosyl)imidazole (R07404, EC 6.3.4.18). Catalysed by 5-(carboxyamino)imidazole ribonucleotide synthase: HFV01_00190.
- 5-Carboxyamino-1-(5-phospho-D-ribosyl)imidazole <=> 1-(5-Phospho-D-ribosyl)-5-amino-4-imidazolecarboxylate (R07405, EC 5.4.99.18). Catalysed by 5-(carboxyamino)imidazole ribonucleotide mutase: purE (HFV01_20755).
- 1-(5-Phospho-D-ribosyl)-5-amino-4-imidazolecarboxylate <=> 1-(5'-Phosphoribosyl)-5-amino-4-(N-succinocarboxamide)-imidazole. ATP + 1-(5-Phospho-D-ribosyl)-5-amino-4-imidazolecarboxylate + L-Aspartate <=> ADP + Orthophosphate + 1-(5'-Phosphoribosyl)-5-amino-4-(N-succinocarboxamide)-imidazole (R04591, EC 6.3.2.6). Catalysed by phosphoribosylaminoimidazole-succinocarboxamide synthase: HFV01_28475.
- 1-(5'-Phosphoribosyl)-5-amino-4-(N-succinocarboxamide)-imidazole <=> 1-(5'-Phosphoribosyl)-5-amino-4-imidazolecarboxamide. 1-(5'-Phosphoribosyl)-5-amino-4-(N-succinocarboxamide)-imidazole <=> Fumarate + 1-(5'-Phosphoribosyl)-5-amino-4-imidazolecarboxamide (R04559, EC 4.3.2.2). Catalysed by adenylosuccinate lyase: HFV01_20390.
- 1-(5'-Phosphoribosyl)-5-amino-4-imidazolecarboxamide <=> 1-(5'-Phosphoribosyl)-5-formamido-4-imidazolecarboxamide. 10-Formyltetrahydrofolate + 1-(5'-Phosphoribosyl)-5-amino-4-imidazolecarboxamide <=> Tetrahydrofolate + 1-(5'-Phosphoribosyl)-5-formamido-4-imidazolecarboxamide (R04560, EC 2.1.2.3). Catalysed by phosphoribosylaminoimidazolecarboxamide formyltransferase / IMP cyclohydrolase: purH.
- Chlorophyllide <=> Protochlorophyllide. Chlorophyllide + NADP+ <=> Protochlorophyllide + NADPH + H+ (R03845, EC 1.3.1.33). Catalysed by protochlorophyllide reductase: HFV01_12535.
- Chlorophyllide <=> Protochlorophyllide. Chlorophyllide + Oxidized ferredoxin + 2 ADP + 2 Orthophosphate <=> Protochlorophyllide + Reduced ferredoxin + 2 ATP + 2 H2O (R06282, EC 1.3.7.7). Catalysed by light-independent protochlorophyllide reductase subunit L: HFV01_06210; light-independent protochlorophyllide reductase subunit N: HFV01_06200; light-independent protochlorophyllide reductase subunit B: HFV01_01315.
- Chlorophyllide <=> Chlorophyll a. Chlorophyllide + Phytyl diphosphate <=> Chlorophyll a + Diphosphate (R06284, EC 2.5.1.62). Catalysed by chlorophyll/bacteriochlorophyll a synthase: chlG (HFV01_12050).
- Chlorophyllide b <=> Chlorophyll b. Chlorophyllide b + Phytyl diphosphate <=> Chlorophyll b + Diphosphate (R09067, EC 2.5.1.62). Catalysed by chlorophyll/bacteriochlorophyll a synthase: chlG.
- Bacteriochlorophyllide a <=> Geranylgeranyl bacteriochlorophyllide a. Geranylgeranyl diphosphate + Bacteriochlorophyllide a <=> Geranylgeranyl bacteriochlorophyllide a + Diphosphate (R11514, EC 2.5.1.133). Catalysed by chlorophyll/bacteriochlorophyll a synthase: chlG.
- Divinyl chlorophyllide a <=> Divinylprotochlorophyllide. Divinyl chlorophyllide a + NADP+ <=> Divinylprotochlorophyllide + NADPH + H+ (R06286, EC 1.3.1.33). Catalysed by protochlorophyllide reductase: HFV01_12535.
- Bacteriochlorophyll a <=> Geranylgeranyl bacteriochlorophyllide a. Bacteriochlorophyll a + 3 NADP+ <=> Geranylgeranyl bacteriochlorophyllide a + 3 NADPH + 3 H+ (R11226, EC 1.3.1.111). Catalysed by geranylgeranyl diphosphate/geranylgeranyl-bacteriochlorophyllide a reductase: chlP.
- UDP-glucose <=> D-Glucose 1-phosphate. UTP + D-Glucose 1-phosphate <=> Diphosphate + UDP-glucose (R00289, EC 2.7.7.9). Catalysed by UTP--glucose-1-phosphate uridylyltransferase: HFV01_01980.
- D-Fructose <=> D-Fructose 6-phosphate. ATP + D-Fructose <=> ADP + D-Fructose 6-phosphate (R00760, EC 2.7.1.4). Catalysed by fructokinase: HFV01_14750.
- Sucrose <=> UDP-glucose. UDP-glucose + D-Fructose <=> UDP + Sucrose (R00806, EC 2.4.1.13). Catalysed by sucrose synthase: HFV01_09090.
- Links UDP-glucose and UDP-6-sulfoquinovose. UDP-glucose + Sulfite <=> UDP-6-sulfoquinovose + H2O (R05775, EC 3.13.1.1). Catalysed by UDP-sulfoquinovose synthase: HFV01_30475.
- Prephytoene diphosphate <=> all-trans-Phytoene + Diphosphate (R07270, EC 2.5.1.32). Catalysed by 15-cis-phytoene synthase: HFV01_12445.
- Enzyme N6-(dihydrolipoyl)lysine + NAD+ <=> Enzyme N6-(lipoyl)lysine + NADH + H+ (R07618, EC 1.8.1.4). Catalysed by dihydrolipoyl dehydrogenase: lpdA.

Other genes on the map
- plsX (HFV01_14935): phosphate acyltransferase PlsX [K03621; EC 2.3.1.274]

Modules complete in this genome
- Lysine biosynthesis, DAP aminotransferase pathway, aspartate => lysine (M00527)
- Tocopherol/tocotorienol biosynthesis, homogentisate + phytyl/geranylgeranyl-PP => tocopherol/tocotorienol (M00112)
- Valine/isoleucine biosynthesis, pyruvate => valine / 2-oxobutanoate => isoleucine (M00019)
- Cysteine biosynthesis, serine => cysteine (M00021)
- Tryptophan biosynthesis, chorismate => tryptophan (M00023)
- C10-C20 isoprenoid biosynthesis, bacteria (M00364)
- Pantothenate biosynthesis, valine/L-aspartate => pantothenate (M00119)
- Threonine biosynthesis, aspartate => homoserine => threonine (M00018)
- Heme biosynthesis, plants and bacteria, glutamate => heme (M00121)
- C5 isoprenoid biosynthesis, non-mevalonate pathway (M00096)
- Lycopene biosynthesis, geranylgeranyl-PP => lycopene (M00097)
- Trehalose biosynthesis, D-glucose-1P => trehalose (M00565)
- Leucine biosynthesis, 2-oxoisovalerate => 2-oxoisocaproate (M00432)
- dTDP-L-Rha biosynthesis, Glc-1P => dTDP-L-Rha (M00793)
- Phylloquinone biosynthesis, chorismate (+ phytyl-PP) => phylloquinol (M00932)
- Ornithine-ammonia cycle (M00978)
- Zeaxanthin biosynthesis, lycopene => beta-carotene => zeaxanthin (M01045)
